Transport in an organism or community that the file does not name
Subsystem of EcuniculiEC2 (maureencarey/paradigm), a genome-scale metabolic model of an organism or community that the file does not name. It holds 48 reactions and 12 genes.
The model file names no subsystems; reactions are grouped by the subsystem or pathway that their identifiers have in BiGG, VMH, KEGG or MetaCyc, so a group may be only a fragment of its pathway.

1. L-carnitine transport via ABC system
   ATP [cytoplasm] + L-Carnitine [extracellular] + H2O [cytoplasm] => ADP [cytoplasm] + L-Carnitine [cytoplasm] + H+ [cytoplasm] + Phosphate [cytoplasm]
   Genes: AEWQ_111340-t26_1-p1

2. D-xylose transport via ABC system
   ATP [cytoplasm] + H2O [cytoplasm] + D-Xylose [extracellular] => ADP [cytoplasm] + H+ [cytoplasm] + Phosphate [cytoplasm] + D-Xylose [cytoplasm]
   Genes: AEWQ_111580-t26_1-p1

3. D-methionine transport via ABC system
   ATP [cytoplasm] + H2O [cytoplasm] + D-Methionine [extracellular] => ADP [cytoplasm] + H+ [cytoplasm] + D-Methionine [cytoplasm] + Phosphate [cytoplasm]
   Genes: AEWQ_030330-t26_1-p1

4. Crotonobetaine transport in via ABC system
   ATP [cytoplasm] + Crotonobetaine [extracellular] + H2O [cytoplasm] => ADP [cytoplasm] + Crotonobetaine [cytoplasm] + H+ [cytoplasm] + Phosphate [cytoplasm]
   Genes: AEWQ_111340-t26_1-p1

5. Proline betaine transport in via ABC system, EC 3.6.3.32
   ATP [cytoplasm] + H2O [cytoplasm] + Proline betaine [extracellular] => ADP [cytoplasm] + H+ [cytoplasm] + Phosphate [cytoplasm] + Proline betaine [cytoplasm]
   Genes: AEWQ_111340-t26_1-p1

6. D galactose transport in via proton symport
   D-Galactose [extracellular] + H+ [extracellular] => D-Galactose [cytoplasm] + H+ [cytoplasm]
   Genes: AEWQ_040130-t26_1-p1

7. Phosphate transport via ABC system, EC 3.6.3.27
   ATP [cytoplasm] + H2O [cytoplasm] + Phosphate [extracellular] => ADP [cytoplasm] + H+ [cytoplasm] + 2 Phosphate [cytoplasm]
   Genes: AEWQ_080060-t26_1-p1

8. Spermidine transport via ABC system, EC 3.6.3.31
   ATP [cytoplasm] + H2O [cytoplasm] + Spermidine [extracellular] => ADP [cytoplasm] + H+ [cytoplasm] + Phosphate [cytoplasm] + Spermidine [cytoplasm]
   Genes: AEWQ_111340-t26_1-p1

9. Iron (III) transport via ABC system, EC 3.6.3.30
   ATP [cytoplasm] + Iron (Fe3+) [extracellular] + H2O [cytoplasm] => ADP [cytoplasm] + Iron (Fe3+) [cytoplasm] + H+ [cytoplasm] + Phosphate [cytoplasm]
   Genes: AEWQ_111580-t26_1-p1

10. Putrescine transport via ABC system, EC 3.6.3.31
   ATP [cytoplasm] + H2O [cytoplasm] + Putrescine [extracellular] => ADP [cytoplasm] + H+ [cytoplasm] + Phosphate [cytoplasm] + Putrescine [cytoplasm]
   Genes: AEWQ_111340-t26_1-p1

11. Na+/K+ Exchanging ATPase, EC 3.6.3.9
   ATP [cytoplasm] + H2O [cytoplasm] + Potassium [extracellular] + Sodium [cytoplasm] => ADP [cytoplasm] + H+ [cytoplasm] + Potassium [cytoplasm] + Sodium [extracellular] + Phosphate [cytoplasm]
   Genes: AEWQ_020250-t26_1-p1

12. Arsenobetaine transport in via ABC system
   ARSENOBETAINE C5H11AsO2 [extracellular] + ATP [cytoplasm] + H2O [cytoplasm] => ADP [cytoplasm] + ARSENOBETAINE C5H11AsO2 [cytoplasm] + H+ [cytoplasm] + Phosphate [cytoplasm]
   Genes: AEWQ_111340-t26_1-p1

13. Calcium efflux  via ABC system, EC 3.6.3.8
   ATP [cytoplasm] + Calcium [cytoplasm] + H2O [cytoplasm] => ADP [cytoplasm] + Calcium [extracellular] + H+ [cytoplasm] + Phosphate [cytoplasm]
   Genes: AEWQ_020250-t26_1-p1

14. Ferrichrome transport via ABC system
   ATP [cytoplasm] + Ferrichrome C24H38FeN9O11 [extracellular] + H2O [cytoplasm] => ADP [cytoplasm] + Ferrichrome C24H38FeN9O11 [cytoplasm] + H+ [cytoplasm] + Phosphate [cytoplasm]
   Genes: AEWQ_080060-t26_1-p1 or AEWQ_101460-t26_1-p1

15. Gamma butyrobetaine transport in via ABC system
   ATP [cytoplasm] + Gamma-butyrobetaine [extracellular] + H2O [cytoplasm] => ADP [cytoplasm] + Gamma-butyrobetaine [cytoplasm] + H+ [cytoplasm] + Phosphate [cytoplasm]
   Genes: AEWQ_111340-t26_1-p1

16. Choline transport via ABC system
   ATP [cytoplasm] + Choline [extracellular] + H2O [cytoplasm] => ADP [cytoplasm] + Choline [cytoplasm] + H+ [cytoplasm] + Phosphate [cytoplasm]
   Genes: AEWQ_111340-t26_1-p1

17. L-proline transport via ABC system
   ATP [cytoplasm] + H2O [cytoplasm] + L-Proline [extracellular] => ADP [cytoplasm] + H+ [cytoplasm] + Phosphate [cytoplasm] + L-Proline [cytoplasm]
   Genes: AEWQ_111340-t26_1-p1

18. Zinc transport via ABC system, EC 3.6.3.5
   ATP [cytoplasm] + H2O [cytoplasm] + Zinc [extracellular] => ADP [cytoplasm] + H+ [cytoplasm] + Phosphate [cytoplasm] + Zinc [cytoplasm]
   Genes: AEWQ_051190-t26_1-p1

19. Iron  III  dicitrate transport via ABC system
   ATP [cytoplasm] + 2 Citrate [extracellular] + Iron (Fe3+) [extracellular] + H2O [cytoplasm] => ADP [cytoplasm] + 2 Citrate [cytoplasm] + Iron (Fe3+) [cytoplasm] + H+ [cytoplasm] + Phosphate [cytoplasm]
   Genes: AEWQ_111580-t26_1-p1

20. Ecotine transport in via ABC system
   ATP [cytoplasm] + Ectoine [extracellular] + H2O [cytoplasm] => ADP [cytoplasm] + Ectoine [cytoplasm] + H+ [cytoplasm] + Phosphate [cytoplasm]
   Genes: AEWQ_111340-t26_1-p1

21. Iron (II) transport via ABC system
   ATP [cytoplasm] + Fe2+ [extracellular] + H2O [cytoplasm] => ADP [cytoplasm] + Fe2+ [cytoplasm] + H+ [cytoplasm] + Phosphate [cytoplasm]
   Genes: AEWQ_050360-t26_1-p1

22. Glycine betaine transport via ABC system
   ATP [cytoplasm] + Glycine betaine [extracellular] + H2O [cytoplasm] => ADP [cytoplasm] + Glycine betaine [cytoplasm] + H+ [cytoplasm] + Phosphate [cytoplasm]
   Genes: AEWQ_111340-t26_1-p1

23. L-methionine transport via ABC system
   ATP [cytoplasm] + H2O [cytoplasm] + L-Methionine [extracellular] => ADP [cytoplasm] + H+ [cytoplasm] + L-Methionine [cytoplasm] + Phosphate [cytoplasm]
   Genes: AEWQ_030330-t26_1-p1

24. Nickel transport via ABC system, EC 3.6.3.24
   ATP [cytoplasm] + H2O [cytoplasm] + Nickel [extracellular] => ADP [cytoplasm] + H+ [cytoplasm] + Nickel [cytoplasm] + Phosphate [cytoplasm]
   Genes: AEWQ_030330-t26_1-p1

25. H+-exporting ATPase, EC 3.6.3.6
   ATP [cytoplasm] + H2O [cytoplasm] + H+ [cytoplasm] => ADP [cytoplasm] + 2 H+ [extracellular] + Phosphate [cytoplasm]
   Genes: AEWQ_100960-t26_1-p1

26. Choline sulfate transport in via ABC system
   ATP [cytoplasm] + Choline sulfate [extracellular] + H2O [cytoplasm] => ADP [cytoplasm] + Choline sulfate [cytoplasm] + H+ [cytoplasm] + Phosphate [cytoplasm]
   Genes: AEWQ_111340-t26_1-p1

27. ATP synthase three protons for one ATP
   ADP [cytoplasm] + 3 H+ [extracellular] + Phosphate [cytoplasm] => ATP [cytoplasm] + H2O [cytoplasm] + 2 H+ [cytoplasm]

28. Cobalt transport via ABC system
   ATP [cytoplasm] + Co2+ [extracellular] + H2O [cytoplasm] => ADP [cytoplasm] + Co2+ [cytoplasm] + H+ [cytoplasm] + Phosphate [cytoplasm]

29. L glutamate transport via proton symport  reversible
   L-Glutamate [extracellular] + H+ [extracellular] => L-Glutamate [cytoplasm] + H+ [cytoplasm]

30. Sulfate transport via ABC system, EC 3.6.3.25
   ATP [cytoplasm] + H2O [cytoplasm] + Sulfate [extracellular] => ADP [cytoplasm] + H+ [cytoplasm] + Phosphate [cytoplasm] + Sulfate [cytoplasm]

31. Thiosulfate transport via ABC system, EC 3.6.3.25
   ATP [cytoplasm] + H2O [cytoplasm] + Thiosulfate [extracellular] => ADP [cytoplasm] + H+ [cytoplasm] + Phosphate [cytoplasm] + Thiosulfate [cytoplasm]

32. D-xylose transport in via proton symport
   H+ [extracellular] + D-Xylose [extracellular] => H+ [cytoplasm] + D-Xylose [cytoplasm]

33. L-histidine transport via ABC system, EC 3.6.3.21
   ATP [cytoplasm] + H2O [cytoplasm] + L-Histidine [extracellular] => ADP [cytoplasm] + H+ [cytoplasm] + L-Histidine [cytoplasm] + Phosphate [cytoplasm]

34. Manganese transport in via proton symport
   H+ [extracellular] + Manganese [extracellular] => H+ [cytoplasm] + Manganese [cytoplasm]

35. Magnesium transport via ABC system, EC 3.6.3.2
   ATP [cytoplasm] + H2O [cytoplasm] + Magnesium [extracellular] => ADP [cytoplasm] + H+ [cytoplasm] + Magnesium [cytoplasm] + Phosphate [cytoplasm]

36. L aspartate reversible transport via proton symport
   L-Aspartate [extracellular] + H+ [extracellular] => L-Aspartate [cytoplasm] + H+ [cytoplasm]

37. Molybdate transport via ABC system, EC 3.6.3.29
   ATP [cytoplasm] + H2O [cytoplasm] + Molybdate [extracellular] => ADP [cytoplasm] + H+ [cytoplasm] + Molybdate [cytoplasm] + Phosphate [cytoplasm]

38. L-cysteine transport via ABC system, EC 3.6.3.21
   ATP [cytoplasm] + L-Cysteine [extracellular] + H2O [cytoplasm] => ADP [cytoplasm] + L-Cysteine [cytoplasm] + H+ [cytoplasm] + Phosphate [cytoplasm]

39. Methanesulfonate transport via ABC system
   ATP [cytoplasm] + H2O [cytoplasm] + Methanesulfonate [extracellular] => ADP [cytoplasm] + H+ [cytoplasm] + Methanesulfonate [cytoplasm] + Phosphate [cytoplasm]

40. Pyrophosphate energized proton pump, EC 3.6.1.1
   H2O [cytoplasm] + Diphosphate [cytoplasm] => H+ [extracellular] + 2 Phosphate [cytoplasm]

41. Heme transport via ABC system, EC 3.6.3.41
   ATP [cytoplasm] + H2O [cytoplasm] + Protoheme C34H30FeN4O4 [extracellular] => ADP [cytoplasm] + H+ [cytoplasm] + Protoheme C34H30FeN4O4 [cytoplasm] + Phosphate [cytoplasm]

42. Chitobiose transport via PTS
   Chitobiose [extracellular] + Phosphoenolpyruvate [cytoplasm] => Chitobiose-6-phosphate [cytoplasm] + Pyruvate [cytoplasm]
   Genes: AEWQ_011240-t26_1-p1

43. Protein_t
   protein [cytosol] => protein [extracellular]

44. Facilitated diffusion
   Folate [extracellular] <=> Folate [cytoplasm]

45. CD2abc2, EC 3.6.3.46
   ATP [cytoplasm] + Cadmium [extracellular] + H2O [cytoplasm] => ADP [cytoplasm] + Cadmium [cytoplasm] + H+ [cytoplasm] + Phosphate [cytoplasm]
   Genes: AEWQ_071500-t26_1-p1

46. Cadmium transport out via ABC system, EC 3.6.3.46, 3.6.3.3
   ATP [cytoplasm] + Cadmium [cytoplasm] + H2O [cytoplasm] => ADP [cytoplasm] + Cadmium [extracellular] + H+ [cytoplasm] + Phosphate [cytoplasm]
   Genes: AEWQ_071500-t26_1-p1

47. D-ribose transport via ABC system, EC 3.6.3.17
   ATP [cytoplasm] + H2O [cytoplasm] + D-Ribose [extracellular] => ADP [cytoplasm] + H+ [cytoplasm] + Phosphate [cytoplasm] + D-Ribose [cytoplasm]

48. D ribose transport out via ABC system
   ATP [cytoplasm] + H2O [cytoplasm] + D-Ribose [cytoplasm] => ADP [cytoplasm] + H+ [cytoplasm] + Phosphate [cytoplasm] + D-Ribose [extracellular]

Genes: AEWQ_111340-t26_1-p1, AEWQ_111580-t26_1-p1, AEWQ_030330-t26_1-p1, AEWQ_040130-t26_1-p1, AEWQ_080060-t26_1-p1, AEWQ_071500-t26_1-p1, AEWQ_020250-t26_1-p1, AEWQ_101460-t26_1-p1, AEWQ_051190-t26_1-p1, AEWQ_050360-t26_1-p1, AEWQ_100960-t26_1-p1, AEWQ_011240-t26_1-p1